Fructose and mannose metabolism in Lactobacillus crispatus
Subsystem of Lactobacillus crispatus MV-1A-US (Tjmoutinho/Lactobacillus), a genome-scale metabolic model of Lactobacillus crispatus. It holds 6 reactions and 8 genes.
The model file names no subsystems; reactions are grouped by the subsystem or pathway that their identifiers have in BiGG, VMH, KEGG or MetaCyc, so a group may be only a fragment of its pathway.

reaction | equation | compartment | EC | gene rule | PMID
ATP:6-deoxy-L-galactose 1-phosphotransferase | ATP + L-Fucose <=> ADP + H+ + L-Fucose 1-phosphate | cytosol | 2.7.1.52 | 575596_._3_._peg_._938 | -
ATP:D-fructose 1-phosphotransferase | ATP + D-Fructose <=> ADP + H+ + D-fructose-1-phosphate | cytosol | 2.7.1.3 | 575596_._3_._peg_._1506 or 575596_._3_._peg_._1917 | -
ATP:D-fructose-1-phosphate 6-phosphotransferase | ATP + D-fructose-1-phosphate <=> ADP + H+ + D-fructose-1,6-bisphosphate | cytosol | 2.7.1.56 | 575596_._3_._peg_._938 or 575596_._3_._peg_._1090 | -
D-Fructose 1-phosphate D-glyceraldehyde-3-phosphate-lyase | D-fructose-1-phosphate <=> Glycerone-phosphate + D-Glyceraldehyde | cytosol | 4.1.2.13 | 575596_._3_._peg_._1469 | -
L-Rhamnulose-1-phosphate lactaldehyde-lyase | L-Rhamnulose 1-phosphate <=> Glycerone-phosphate + L-Lactaldehyde | cytosol | 4.1.2.19 | 575596_._3_._peg_._244 or 575596_._3_._peg_._429 | -
ATP:D-glyceraldehyde 3-phosphotransferase | ATP + D-Glyceraldehyde <=> ADP + H+ + Glyceraldehyde3-phosphate | cytosol | 2.7.1.28 | 575596_._3_._peg_._126 | -

Genes: 575596_._3_._peg_._126, 575596_._3_._peg_._938, 575596_._3_._peg_._1090, 575596_._3_._peg_._1506, 575596_._3_._peg_._1917, 575596_._3_._peg_._1469, 575596_._3_._peg_._244, 575596_._3_._peg_._429